. (ModelSEED/MicrobiomeNotebooks): One carbon pool by folate
Organism: Bacteroides intestinalis DSM 17393
10 reactions and 9 genes.
The model file names no subsystems; reactions are grouped by the subsystem or pathway that their identifiers have in BiGG, VMH, KEGG or MetaCyc, so a group may be only a fragment of its pathway.

- NADP + 5-Methyltetrahydrofolate ⇌ NADPH + H+ + 5-10-Methylenetetrahydrofolate in the cytosol. 5-methyltetrahydrofolate:NADP+ oxidoreductase (EC 1.5.1.20), encoded by NONHGB_08280.
- NADP + 5-10-Methylenetetrahydrofolate ⇌ NADPH + 5-10-Methenyltetrahydrofolate in the cytosol. 5,10-methylenetetrahydrofolate:NADP+ oxidoreductase (EC 1.5.1.5), encoded by NONHGB_13915.
- H2O + 5-10-Methenyltetrahydrofolate ⇌ H+ + 10-Formyltetrahydrofolate in the cytosol. 5,10-Methenyltetrahydrofolate 5-hydrolase(decyclizing) (EC 3.5.4.9), encoded by NONHGB_07860 or NONHGB_13915.
- NH3 + 5-10-Methenyltetrahydrofolate → 2 H+ + 5-Formiminotetrahydrofolate in the cytosol. 5-Formiminotetrahydrofolate ammonia-lyase (cyclizing) (EC 4.3.1.4), encoded by NONHGB_07860.
- 2 H+ + Tetrahydrofolate + N-Formyl-GAR ⇌ H2O + 5-10-Methenyltetrahydrofolate + GAR in the cytosol. rxn03005 (EC 2.1.2.2), encoded by NONHGB_03760.
- H2O + 5-10-Methenyltetrahydrofolate ⇌ H+ + 5-Formyltetrahydrofolate in the cytosol. S-Aminomethyldihydrolipoylprotein:(6S)-tetrahydrofolate aminomethyltransferase (ammonia-forming) (EC 2.1.2.10), encoded by NONHGB_17780.
- NAD + 5-Methyltetrahydrofolate ⇌ NADH + H+ + 5-10-Methylenetetrahydrofolate in the cytosol. 5-methyltetrahydrofolate:NAD+ oxidoreductase (EC 1.5.1.20), encoded by NONHGB_08280.
- ATP + Formate + Tetrahydrofolate → ADP + Phosphate + 10-Formyltetrahydrofolate in the cytosol. Formate:tetrahydrofolate ligase (ADP-forming) (EC 6.3.4.3), encoded by NONHGB_17785.
- NADP + Tetrahydrofolate ⇌ NADPH + H+ + Dihydrofolate in the cytosol. 5,6,7,8-Tetrahydrofolate:NADP+ oxidoreductase (EC 1.5.1.3), encoded by NONHGB_13235 or NONHGB_19285 or NONHGB_23150.
- NADP + Dihydrofolate ⇌ NADPH + H+ + Folate in the cytosol. Dihydrofolate:NADP+ oxidoreductase (EC 1.5.1.3), encoded by NONHGB_13235 or NONHGB_19285 or NONHGB_23150.

Genes: NONHGB_08280, NONHGB_13915, NONHGB_07860, NONHGB_17785, NONHGB_03760, NONHGB_17780, NONHGB_13235, NONHGB_19285, NONHGB_23150